all_models_refined (auz107/DS_Lab): Energy metabolism
Organism: Aspergillus niger
18 reactions.

1. NADH-ubiquinone oxidoreductase (nad5, nuo51, nd4L)
   NADH + Ubiquinone → NAD(+) + Ubiquinol

2. Inorganic diphosphatase
   H2O + Pyrophosphate → 2 Orthophosphate

3. Inorganic diphosphatase
   H2O + Pyrophosphate → 2 Orthophosphate

4. Ubiquinol oxidase (mitochondrial alternative oxidase (aox))
   0.5 Oxygen + Ubiquinol → H2O + Ubiquinone

5. NADH-ubiquinone oxidoreductase (nad5, nuo51, nd4L)
   NADH + Ubiquinone → NAD(+) + Ubiquinol

6. NADPH oxidase
   NADPH + Oxygen → Hydrogen peroxide + NADP(+)

7. NADPH dehydrogenase (quinone) (NADPH oxidase)
   NADPH + Ubiquinone → NADP(+) + Ubiquinol

8. Electron-transferring-flavoprotein dehydrogenase
   FADH2 + Ubiquinone → FAD + Ubiquinol

9. Respiratory-chain NADH dehydrogenase (nad5, nuo51, nd4L)
   4 Proton (energy metabolism) + NADH + Ubiquinone → 4 Proton (energy metabolism) + NAD(+) + Ubiquinol

10. F1F0-ATPase complex
   ADP + 3.88 Proton (energy metabolism) + Orthophosphate → ATP + H2O + 3.88 Proton (energy metabolism)

11. Proton pumping Mitochondrial NADH dehydrogenase that catalyzes the oxidation of cytosolic NADH
   4 Proton (energy metabolism) + NADH + Ubiquinone → 4 Proton (energy metabolism) + NAD(+) + Ubiquinol

12. ADP/ATP translocase
   ADP (ADP) + ATP (ATPm) + H2O (H2Om) + Proton (energy metabolism) (HPLUS_PO) + Orthophosphate (PI) → ADP (ADPm) + ATP (ATP) + H2O (H2O) + Proton (energy metabolism) (HPLUS_POm) + Orthophosphate (PIm)

13. Ubiquinol-cytochrome c reductase
   2 Ferricytochrome c + 4 Proton (energy metabolism) + Ubiquinol → 2 Ferrocytochrome c + 4 Proton (energy metabolism) + Ubiquinone

14. Cytochrome c oxidase subunit I (cox5)
   2 Ferrocytochrome c + 4 Proton (energy metabolism) + 0.5 Oxygen → 2 Ferricytochrome c + H2O + 4 Proton (energy metabolism)

15. NADPH-ferrihemoprotein reductase (cprA)
   2 Ferricytochrome c + NADPH → 2 Ferrocytochrome c + NADP(+)

16. Lactic acid dehydrogenase
   2 Ferricytochrome c + L-Lactate → 2 Ferrocytochrome c + Pyruvate

17. Mitochondrial enzyme D-lactate ferricytochrome c oxidoreductase
   2 Ferricytochrome c + D-Lactate → 2 Ferrocytochrome c + Pyruvate

18. Mitochondrial membrane ATPase 1
   ATP + H2O + 3.88 Proton (energy metabolism) → ADP + 3.88 Proton (energy metabolism) + Orthophosphate